One subsystem of v4.1.2 (Halion1/dFBA-Y.lipo), a genome-scale metabolic model of Yarrowia lipolytica: 401 reactions and 246 genes (part 4 of 4).

- methanethiol + O-acetyl-L-homoserine -> acetate + H+ + L-methionine in the cytoplasm. O-acetylhomoserine (thiol)-lyase (EC 2.5.1.47, 2.5.1.49), encoded by YALI0D25168g. PMID 15042590. KEGG R00651. Reaction included due to orthology and bidirectional BLAST with S. cerevisiae gene, added by getModelFromHomology
- hydrogen sulfide + O-acetyl-L-homoserine -> acetate + H+ + L-homocysteine in the cytoplasm. O-acetylhomoserine (thiol)-lyase (EC 2.5.1.47, 2.5.1.49), encoded by YALI0D25168g. PMID 15042590. KEGG R01287. Reaction included due to orthology and bidirectional BLAST with S. cerevisiae gene, added by getModelFromHomology
- 2 5-aminolevulinate -> H+ + 2 H2O + porphobilinogen in the cytoplasm. porphobilinogen synthase (EC 4.2.1.24), encoded by YALI0F20790g. KEGG R00036. Reaction included due to orthology and bidirectional BLAST with S. cerevisiae gene, added by getModelFromHomology
- H2O + 4 porphobilinogen -> 4 ammonium + preuroporphyrinogen in the cytoplasm. hydroxymethylbilane synthase (EC 2.5.1.61), encoded by YALI0F26609g. Reaction included due to orthology and bidirectional BLAST with S. cerevisiae gene, added by getModelFromHomology
- preuroporphyrinogen -> H2O + uroporphyrinogen III in the cytoplasm. uroporphyrinogen-III synthase (EC 4.2.1.75), encoded by YALI0F09449g. KEGG R03165. Reaction included due to orthology with S. cerevisiae gene, added by getModelFromHomology
- 4 H+ + uroporphyrinogen III -> 4 carbon dioxide + coproporphyrinogen III in the cytoplasm. uroporphyrinogen decarboxylase (uroporphyrinogen III) (EC 4.1.1.37), encoded by YALI0C01716g. KEGG R03197. Reaction included due to orthology and bidirectional BLAST with S. cerevisiae gene, added by getModelFromHomology
- coproporphyrinogen III + 2 H+ + oxygen -> 2 carbon dioxide + 2 H2O + protoporphyrinogen in the cytoplasm. coproporphyrinogen oxidase (O2 required) (EC 1.3.3.3), encoded by YALI0E29975g. KEGG R03220. Reaction included due to orthology and bidirectional BLAST with S. cerevisiae gene, added by getModelFromHomology
- FAD + L-proline -> 1-pyrroline-5-carboxylate + FADH2 in the mitochondrion. proline oxidase (NAD) (EC 1.5.5.2), encoded by YALI0B09625g. Reaction included due to orthology with S. cerevisiae gene, added by getModelFromHomology
- 3 oxygen + 2 protoporphyrinogen -> 6 H2O + 2 protoporphyrin in the mitochondrion. protoporphyrinogen oxidase (EC 1.3.3.4), encoded by YALI0D23331g. KEGG R03222. Reaction included due to orthology with S. cerevisiae gene, added by getModelFromHomology
- iron + protoporphyrin -> ferroheme b + 2 H+ in the mitochondrion. ferrochelatase (EC 4.99.1.1), encoded by YALI0F19470g. KEGG R00310. Reaction included due to orthology and bidirectional BLAST with S. cerevisiae gene, added by getModelFromHomology
- farnesyl diphosphate + ferroheme b + H2O -> diphosphate + heme o in the mitochondrion. Heme O synthase (EC 2.5.1.-), encoded by YALI0F23727g. PMID 11788607. KEGG R07411. Reaction included due to orthology and bidirectional BLAST with S. cerevisiae gene, added by getModelFromHomology
- nicotinamide ribose + phosphate -> alpha-D-ribose 1-phosphate + H+ + nicotinamide in the cytoplasm. purine-nucleoside phosphorylase (EC 2.4.2.1, 2.4.2.28, 3.2.2.3), encoded by YALI0F03597g and YALI0B13420g and YALI0F30129g. PMID 17482543. Reaction included due to orthology and bidirectional BLAST with S. cerevisiae gene, added by getModelFromHomology
- guanosine + phosphate <-> alpha-D-ribose 1-phosphate + guanine in the cytoplasm. guanosine phosphorylase (EC 2.4.2.1), encoded by YALI0F30129g. PMID 23670538. Reaction included due to orthology and bidirectional BLAST with S. cerevisiae gene, added by getModelFromHomology
- inosine + phosphate <-> alpha-D-ribose 1-phosphate + hypoxanthine in the cytoplasm. inosine phosphorylase (EC 2.4.2.1), encoded by YALI0F30129g. PMID 23670538. Reaction included due to orthology and bidirectional BLAST with S. cerevisiae gene, added by getModelFromHomology
- guanosine + phosphate <-> alpha-D-ribose 1-phosphate + guanine in the mitochondrion. guanosine phosphorylase (EC 2.4.2.1), encoded by YALI0F30129g. PMID 23670538. Reaction included due to orthology and bidirectional BLAST with S. cerevisiae gene, added by getModelFromHomology
- 1-pyrroline-5-carboxylate + 2 H+ + NADPH -> L-proline + NADP(+) in the cytoplasm. pyrroline-5-carboxylate reductase (EC 1.5.1.2), encoded by YALI0B14399g. Reaction included due to orthology with S. cerevisiae gene, added by getModelFromHomology
- ATP + riboflavin -> ADP + FMN + H+ in the mitochondrion. riboflavin kinase (EC 2.7.1.26), encoded by YALI0B01826g. KEGG R00549. Reaction included due to orthology with S. cerevisiae gene, added by getModelFromHomology
- 3-hexaprenyl-4,5-dihydroxybenzoic acid + S-adenosyl-L-methionine -> 3-hexaprenyl-4-hydroxy-5-methoxybenzoic acid + H+ + S-adenosyl-L-homocysteine in the mitochondrion. S-adenosyl-L-methionine:3-hexaprenyl-4,5-dihydroxylate O-methyltransferase (EC 1.14.13.-, 2.1.1.114, 2.1.1.201, 2.1.1.64, 2.7.-.-), encoded by YALI0F27247g and YALI0B15664g and YALI0A09042g and YALI0F27313g and YALI0C18205g and YALI0B15884g and YALI0E15224g. PMID 15792955. KEGG R04711. Reaction included due to orthology and bidirectional BLAST with S. cerevisiae gene, added by getModelFromHomology, manual curated grRules
- H+ + NADH + oxygen + squalene -> (S)-2,3-epoxysqualene + H2O + NAD in the endoplasmic reticulum. squalene epoxidase (NAD) (EC 1.14.14.17), encoded by YALI0E15730g. PMID 10622712. Reaction included due to orthology and bidirectional BLAST with S. cerevisiae gene, added by getModelFromHomology
- H+ + NADPH + oxygen + squalene -> (S)-2,3-epoxysqualene + H2O + NADP(+) in the endoplasmic reticulum. squalene epoxidase (NADP) (EC 1.14.14.17), encoded by YALI0E15730g. PMID 10622712. KEGG R02874. Reaction included due to orthology and bidirectional BLAST with S. cerevisiae gene, added by getModelFromHomology
- 5,10-methenyl-THF + H2O -> 5-formyltetrahydrofolic acid + H+ in the mitochondrion. tetrahydrofolate aminomethyltransferase (EC 1.4.4.2, 1.8.1.4, 2.1.2.10), encoded by YALI0E00242g and YALI0F02849g and YALI0D20768g and YALI0A09856g. Reaction included due to orthology and bidirectional BLAST with S. cerevisiae gene, added by getModelFromHomology, manual curated grRules
- isopentenyl diphosphate + pentaprenyl diphosphate -> diphosphate + hexaprenyl diphosphate in the mitochondrion. trans-pentaprenyltranstransferase (EC 2.5.1.-), encoded by YALI0C18755g. PMID 2198286. KEGG R05613. Reaction included due to orthology and bidirectional BLAST with S. cerevisiae gene, added by getModelFromHomology
- 4-hydroxybenzoate + hexaprenyl diphosphate -> 3-hexaprenyl-4-hydroxybenzoic acid + diphosphate in the mitochondrion. hydroxybenzoate octaprenyltransferase (EC 2.5.1.39), encoded by YALI0F05610g. KEGG R05616. Reaction included due to orthology and bidirectional BLAST with S. cerevisiae gene, added by getModelFromHomology
- UDP-D-glucose <-> UDP-D-galactose in the cytoplasm. UDPglucose 4-epimerase (EC 5.1.3.2, 5.1.3.3), encoded by YALI0E26829g. Reaction included due to orthology and bidirectional BLAST with S. cerevisiae gene, added by getModelFromHomology
- lauroyl-CoA + malonyl-CoA + H+ -> carbon dioxide + coenzyme A + 3-oxotetradecanoyl-CoA in the endoplasmic reticulum membrane. elongase I (3-oxotetradecanoyl-CoA) (EC 2.3.1.199), encoded by YALI0B20196g. PMID 22345606. Reaction included due to bidirectional BLAST with S. cerevisiae gene, added by getModelFromHomology
- H+ + 3-oxotetradecanoyl-CoA + NADPH -> NADP(+) + (S)-3-hydroxytetradecanoyl-CoA in the endoplasmic reticulum membrane. B-ketoacyl-CoA reductase ((S)-3-hydroxytetradecanoyl-CoA) (EC 1.1.1.330), encoded by YALI0A06787g. PMID 22345606. Reaction included due to orthology and bidirectional BLAST with S. cerevisiae gene, added by getModelFromHomology
- (S)-3-hydroxytetradecanoyl-CoA <-> H2O + trans-tetradec-2-enoyl-CoA in the endoplasmic reticulum membrane. B-hydroxyacyl-CoA dehydratase (trans-tetradec-2-enoyl-CoA) (EC 4.2.1.134), encoded by YALI0F11935g. PMID 22345606. Reaction included due to orthology with S. cerevisiae gene, added by getModelFromHomology
- H+ + NADPH + trans-tetradec-2-enoyl-CoA -> myristoyl-CoA + NADP(+) in the endoplasmic reticulum membrane. trans-2-enoyl-CoA reductase (n-C14:0CoA) (EC 1.3.1.93), encoded by YALI0A04983g. PMID 22345606. Reaction included due to orthology with S. cerevisiae gene, added by getModelFromHomology
- malonyl-CoA + H+ + myristoyl-CoA -> carbon dioxide + coenzyme A + 3-oxopalmitoyl-CoA in the endoplasmic reticulum membrane. elongase I (3-oxopalmitoyl-CoA) (EC 2.3.1.199), encoded by YALI0B20196g. PMID 22345606. Reaction included due to bidirectional BLAST with S. cerevisiae gene, added by getModelFromHomology
- H+ + 3-oxopalmitoyl-CoA + NADPH -> NADP(+) + (S)-3-hydroxypalmitoyl-CoA in the endoplasmic reticulum membrane. B-ketoacyl-CoA reductase ((S)-3-hydroxypalmitoyl-CoA) (EC 1.1.1.330), encoded by YALI0A06787g. PMID 22345606. Reaction included due to orthology and bidirectional BLAST with S. cerevisiae gene, added by getModelFromHomology
- (S)-3-hydroxypalmitoyl-CoA <-> H2O + trans-hexadec-2-enoyl-CoA in the endoplasmic reticulum membrane. B-hydroxyacyl-CoA dehydratase (trans-hexadec-2-enoyl-CoA) (EC 4.2.1.134), encoded by YALI0F11935g. PMID 22345606. Reaction included due to orthology with S. cerevisiae gene, added by getModelFromHomology
- H+ + NADPH + trans-hexadec-2-enoyl-CoA -> palmitoyl-CoA + NADP(+) in the endoplasmic reticulum membrane. trans-2-enoyl-CoA reductase (n-C16:0CoA) (EC 1.3.1.93), encoded by YALI0A04983g. PMID 22345606. Reaction included due to orthology with S. cerevisiae gene, added by getModelFromHomology
- malonyl-CoA + H+ + palmitoyl-CoA -> carbon dioxide + coenzyme A + 3-oxooctadecanoyl-CoA in the endoplasmic reticulum membrane. elongase II (3-oxooctadecanoyl-CoA) (EC 2.3.1.199), encoded by YALI0B20196g. PMID 22345606. Reaction included due to bidirectional BLAST with S. cerevisiae gene, added by getModelFromHomology
- H+ + 3-oxooctadecanoyl-CoA + NADPH -> NADP(+) + 3-hydroxyoctadecanoyl-CoA in the endoplasmic reticulum membrane. B-ketoacyl-CoA reductase (3-hydroxyoctadecanoyl-CoA) (EC 1.1.1.330), encoded by YALI0A06787g. PMID 22345606. Reaction included due to orthology and bidirectional BLAST with S. cerevisiae gene, added by getModelFromHomology
- 3-hydroxyoctadecanoyl-CoA <-> H2O + trans-octadec-2-enoyl-CoA in the endoplasmic reticulum membrane. B-hydroxyacyl-CoA dehydratase (trans-octadec-2-enoyl-CoA) (EC 4.2.1.134), encoded by YALI0F11935g. PMID 22345606. Reaction included due to orthology with S. cerevisiae gene, added by getModelFromHomology
- H+ + NADPH + trans-octadec-2-enoyl-CoA -> stearoyl-CoA + NADP(+) in the endoplasmic reticulum membrane. trans-2-enoyl-CoA reductase (n-C18:0CoA) (EC 1.3.1.93), encoded by YALI0A04983g. PMID 22345606. Reaction included due to orthology with S. cerevisiae gene, added by getModelFromHomology
- malonyl-CoA + H+ + stearoyl-CoA -> carbon dioxide + coenzyme A + 3-oxoicosanoyl-CoA in the endoplasmic reticulum membrane. elongase II or III (3-oxoicosanoyl-CoA) (EC 2.3.1.199), encoded by YALI0B20196g. PMID 22345606. Reaction included due to orthology and bidirectional BLAST with S. cerevisiae gene, added by getModelFromHomology
- H+ + 3-oxoicosanoyl-CoA + NADPH -> NADP(+) + 3-hydroxyicosanoyl-CoA in the endoplasmic reticulum membrane. B-ketoacyl-CoA reductase (3-hydroxyicosanoyl-CoA) (EC 1.1.1.330), encoded by YALI0A06787g. PMID 22345606. Reaction included due to orthology and bidirectional BLAST with S. cerevisiae gene, added by getModelFromHomology
- 3-hydroxyicosanoyl-CoA <-> H2O + trans-icos-2-enoyl-CoA in the endoplasmic reticulum membrane. B-hydroxyacyl-CoA dehydratase (trans-icos-2-enoyl-CoA) (EC 4.2.1.134), encoded by YALI0F11935g. PMID 22345606. Reaction included due to orthology with S. cerevisiae gene, added by getModelFromHomology
- H+ + NADPH + trans-icos-2-enoyl-CoA -> icosanoyl-CoA + NADP(+) in the endoplasmic reticulum membrane. trans-2-enoyl-CoA reductase (n-C20:0CoA) (EC 1.3.1.93), encoded by YALI0A04983g. PMID 22345606. Reaction included due to orthology with S. cerevisiae gene, added by getModelFromHomology
- malonyl-CoA + H+ + icosanoyl-CoA -> carbon dioxide + coenzyme A + 3-oxodocosanoyl-CoA in the endoplasmic reticulum membrane. elongase II or III (3-oxodocosanoyl-CoA) (EC 2.3.1.199), encoded by YALI0B20196g. PMID 22345606. Reaction included due to orthology and bidirectional BLAST with S. cerevisiae gene, added by getModelFromHomology
- H+ + 3-oxodocosanoyl-CoA + NADPH -> NADP(+) + 3-hydroxydocosanoyl-CoA in the endoplasmic reticulum membrane. B-ketoacyl-CoA reductase (3-hydroxydocosanoyl-CoA) (EC 1.1.1.330), encoded by YALI0A06787g. PMID 22345606. Reaction included due to orthology and bidirectional BLAST with S. cerevisiae gene, added by getModelFromHomology
- 3-hydroxydocosanoyl-CoA <-> H2O + trans-docos-2-enoyl-CoA in the endoplasmic reticulum membrane. B-hydroxyacyl-CoA dehydratase (trans-docos-2-enoyl-CoA) (EC 4.2.1.134), encoded by YALI0F11935g. PMID 22345606. Reaction included due to orthology with S. cerevisiae gene, added by getModelFromHomology
- H+ + NADPH + trans-docos-2-enoyl-CoA -> docosanoyl-CoA + NADP(+) in the endoplasmic reticulum membrane. trans-2-enoyl-CoA reductase (n-C22:0CoA) (EC 1.3.1.93), encoded by YALI0A04983g. PMID 22345606. Reaction included due to orthology with S. cerevisiae gene, added by getModelFromHomology
- malonyl-CoA + H+ + docosanoyl-CoA -> carbon dioxide + coenzyme A + 3-oxotetracosanoyl-CoA in the endoplasmic reticulum membrane. elongase II or III (3-oxotetracosanoyl-CoA) (EC 2.3.1.199), encoded by YALI0B20196g. PMID 22345606. Reaction included due to orthology and bidirectional BLAST with S. cerevisiae gene, added by getModelFromHomology
- H+ + 3-oxotetracosanoyl-CoA + NADPH -> NADP(+) + 3-hydroxytetracosanoyl-CoA in the endoplasmic reticulum membrane. B-ketoacyl-CoA reductase (3-hydroxytetracosanoyl-CoA) (EC 1.1.1.330), encoded by YALI0A06787g. PMID 22345606. Reaction included due to orthology and bidirectional BLAST with S. cerevisiae gene, added by getModelFromHomology
- 3-hydroxytetracosanoyl-CoA <-> H2O + trans-tetracos-2-enoyl-CoA in the endoplasmic reticulum membrane. B-hydroxyacyl-CoA dehydratase (trans-tetracos-2-enoyl-CoA) (EC 4.2.1.134), encoded by YALI0F11935g. PMID 22345606. Reaction included due to orthology with S. cerevisiae gene, added by getModelFromHomology
- H+ + NADPH + trans-tetracos-2-enoyl-CoA -> tetracosanoyl-CoA + NADP(+) in the endoplasmic reticulum membrane. trans-2-enoyl-CoA reductase (n-C24:0CoA) (EC 1.3.1.93), encoded by YALI0A04983g. PMID 22345606. Reaction included due to orthology with S. cerevisiae gene, added by getModelFromHomology
- malonyl-CoA + H+ + tetracosanoyl-CoA -> carbon dioxide + coenzyme A + 3-oxohexacosanoyl-CoA in the endoplasmic reticulum membrane. elongase III (3-oxohexacosanoyl-CoA) (EC 2.3.1.199), encoded by YALI0B20196g. PMID 22345606. Reaction included due to orthology and bidirectional BLAST with S. cerevisiae gene, added by getModelFromHomology
- H+ + 3-oxohexacosanoyl-CoA + NADPH -> NADP(+) + (S)-3-hydroxyhexacosanoyl-CoA in the endoplasmic reticulum membrane. B-ketoacyl-CoA reductase ((S)-3-hydroxyhexacosanoyl-CoA) (EC 1.1.1.330), encoded by YALI0A06787g. PMID 22345606. Reaction included due to orthology and bidirectional BLAST with S. cerevisiae gene, added by getModelFromHomology
- (S)-3-hydroxyhexacosanoyl-CoA <-> H2O + trans-hexacos-2-enoyl-CoA in the endoplasmic reticulum membrane. B-hydroxyacyl-CoA dehydratase (trans-hexacos-2-enoyl-CoA) (EC 4.2.1.134), encoded by YALI0F11935g. PMID 22345606. Reaction included due to orthology with S. cerevisiae gene, added by getModelFromHomology
- H+ + NADPH + trans-hexacos-2-enoyl-CoA -> NADP(+) + hexacosanoyl-CoA in the endoplasmic reticulum membrane. trans-2-enoyl-CoA reductase (n-C26:0CoA) (EC 1.3.1.93), encoded by YALI0A04983g. PMID 22345606. Reaction included due to orthology with S. cerevisiae gene, added by getModelFromHomology
- H2O + palmitoleoyl-CoA -> coenzyme A + H+ + palmitoleate in the peroxisome. peroxisomal acyl-CoA thioesterase (16:1) (EC 3.1.2.2), encoded by YALI0F14729g. PMID 16490786. Reaction included due to orthology with S. cerevisiae gene, added by getModelFromHomology
- H2O + oleoyl-CoA -> coenzyme A + H+ + oleate in the peroxisome. peroxisomal acyl-CoA thioesterase (18:1) (EC 3.1.2.2), encoded by YALI0F14729g. PMID 16490786. Reaction included due to orthology with S. cerevisiae gene, added by getModelFromHomology
- oxygen + palmitoleoyl-CoA -> hydrogen peroxide + trans-2,cis-9-hexadecadienoyl-CoA in the peroxisome. acyl-CoA oxidase (palmitoleoyl-CoA) (EC 1.3.3.6), encoded by YALI0E32835g or YALI0E06567g or YALI0D24750g or YALI0C23859g or YALI0E27654g or YALI0F10857g. PMID 12697341. POX2, POX4, POX5
- oleoyl-CoA + oxygen -> hydrogen peroxide + trans-2,cis-9-octadecadienoyl-CoA in the peroxisome. acyl-CoA oxidase (oleoyl-CoA) (EC 1.3.3.6), encoded by YALI0E32835g or YALI0E06567g or YALI0D24750g or YALI0C23859g or YALI0E27654g or YALI0F10857g. PMID 12697341. POX2, POX4, POX5
- coenzyme A + acetoacetyl-CoA -> 2 acetyl-CoA in the peroxisome. acetyl-CoA C-acyltransferase (acetyl-CoA) (EC 2.3.1.16), encoded by YALI0E18568g. PMID 12697341. Reaction included due to orthology and bidirectional BLAST with S. cerevisiae gene, added by getModelFromHomology
- coenzyme A + 3-oxohexanoyl-CoA -> acetyl-CoA + butanoyl-CoA in the peroxisome. acetyl-CoA C-acyltransferase (butanoyl-CoA) (EC 2.3.1.16), encoded by YALI0E18568g. PMID 12697341. Reaction included due to orthology and bidirectional BLAST with S. cerevisiae gene, added by getModelFromHomology
- H2O + butanoyl-CoA -> coenzyme A + H+ + butyrate in the peroxisome. peroxisomal acyl-CoA thioesterase (4:0) (EC 3.1.2.2), encoded by YALI0F14729g. PMID 16490786. Reaction included due to orthology with S. cerevisiae gene, added by getModelFromHomology
- oxygen + butanoyl-CoA -> hydrogen peroxide + trans-but-2-enoyl-CoA in the peroxisome. acyl-CoA oxidase (butanoyl-CoA) (EC 1.3.3.6), encoded by YALI0D24750g or YALI0D27654g or YALI0C23859g. PMID 12697341. POX3, POX4, POX5
- coenzyme A + 3-oxooctanoyl-CoA -> acetyl-CoA + hexanoyl-CoA in the peroxisome. acetyl-CoA C-acyltransferase (hexanoyl-CoA) (EC 2.3.1.16), encoded by YALI0E18568g. PMID 12697341. Reaction included due to orthology and bidirectional BLAST with S. cerevisiae gene, added by getModelFromHomology
- H2O + hexanoyl-CoA -> coenzyme A + H+ + hexanoate in the peroxisome. peroxisomal acyl-CoA thioesterase (6:0) (EC 3.1.2.2), encoded by YALI0F14729g. PMID 16490786. Reaction included due to orthology with S. cerevisiae gene, added by getModelFromHomology
- oxygen + hexanoyl-CoA -> hydrogen peroxide + trans-hex-2-enoyl-CoA in the peroxisome. acyl-CoA oxidase (hexanoyl-CoA) (EC 1.3.3.6), encoded by YALI0D24750g or YALI0D27654g or YALI0C23859g. PMID 12697341. POX3, POX4, POX5
- coenzyme A + 3-oxoicosanoyl-CoA -> acetyl-CoA + stearoyl-CoA in the peroxisome. acetyl-CoA C-acyltransferase (stearoyl-CoA) (EC 2.3.1.16), encoded by YALI0E18568g. PMID 12697341. Reaction included due to orthology and bidirectional BLAST with S. cerevisiae gene, added by getModelFromHomology
- oxygen + stearoyl-CoA -> hydrogen peroxide + trans-octadec-2-enoyl-CoA in the peroxisome. acyl-CoA oxidase (octadecanoyl-CoA) (EC 1.3.3.6), encoded by YALI0D24750g.
- H2O + stearoyl-CoA -> coenzyme A + H+ + stearate in the peroxisome. peroxisomal acyl-CoA thioesterase (EC 3.1.2.2), encoded by YALI0F14729g. PMID 10092594. KEGG R08174. Reaction included due to orthology with S. cerevisiae gene, added by getModelFromHomology
- coenzyme A + 3-oxodocosanoyl-CoA -> acetyl-CoA + icosanoyl-CoA in the peroxisome. acetyl-CoA C-acyltransferase (icosanoyl-CoA) (EC 2.3.1.16), encoded by YALI0E18568g. PMID 12697341. Reaction included due to orthology and bidirectional BLAST with S. cerevisiae gene, added by getModelFromHomology
- oxygen + icosanoyl-CoA -> hydrogen peroxide + trans-icos-2-enoyl-CoA in the peroxisome. acyl-CoA oxidase (icosanoyl-CoA) (EC 1.3.3.6), encoded by YALI0E32835g or YALI0E06567g or YALI0D24750g or YALI0C23859g or YALI0E27654g or YALI0F10857g. PMID 12697341. POX2, POX4, POX5
- coenzyme A + 3-oxotetracosanoyl-CoA -> acetyl-CoA + docosanoyl-CoA in the peroxisome. acetyl-CoA C-acyltransferase (docosanoyl-CoA) (EC 2.3.1.16), encoded by YALI0E18568g. PMID 12697341. Reaction included due to orthology and bidirectional BLAST with S. cerevisiae gene, added by getModelFromHomology
- oxygen + docosanoyl-CoA -> hydrogen peroxide + trans-docos-2-enoyl-CoA in the peroxisome. acyl-CoA oxidase (docosanoyl-CoA) (EC 1.3.3.6), encoded by YALI0E32835g or YALI0E06567g or YALI0D24750g or YALI0C23859g or YALI0E27654g or YALI0F10857g. PMID 12697341. POX2, POX4, POX5
- coenzyme A + 3-oxo-cis-hexadec-9-enoyl-CoA -> acetyl-CoA + cis-tetradec-7-enoyl-CoA in the peroxisome. acetyl-CoA C-acyltransferase (cis-tetradec-7-enoyl-CoA) (EC 2.3.1.16), encoded by YALI0E18568g. PMID 12697341. Reaction included due to orthology and bidirectional BLAST with S. cerevisiae gene, added by getModelFromHomology
- oxygen + cis-tetradec-7-enoyl-CoA -> hydrogen peroxide + trans-2,cis-7-tetradecadienoyl-CoA in the peroxisome. acyl-CoA oxidase (cis-tetradec-7-enoyl-CoA) (EC 1.3.3.6), encoded by YALI0E32835g or YALI0E06567g or YALI0D24750g or YALI0C23859g or YALI0E27654g or YALI0F10857g. PMID 12697341. POX2, POX4, POX5
- coenzyme A + 3-oxo-cis-tetradec-7-enoyl-CoA -> acetyl-CoA + cis-dodec-5-enoyl-CoA in the peroxisome. acetyl-CoA C-acyltransferase (cis-dodec-5-enoyl-CoA) (EC 2.3.1.16), encoded by YALI0E18568g. PMID 12697341. Reaction included due to orthology and bidirectional BLAST with S. cerevisiae gene, added by getModelFromHomology
- oxygen + cis-dodec-5-enoyl-CoA -> hydrogen peroxide + trans-2,cis-5-dodecadienoyl-CoA in the peroxisome. acyl-CoA oxidase (cis-dodec-5-enoyl-CoA) (EC 1.3.3.6), encoded by YALI0E32835g or YALI0E06567g or YALI0D24750g or YALI0C23859g or YALI0E27654g or YALI0F10857g. PMID 12697341. POX2, POX4, POX5
- coenzyme A + 3-oxo-cis-dodec-5-enoyl-CoA -> acetyl-CoA + cis-dec-3-enoyl-CoA in the peroxisome. acetyl-CoA C-acyltransferase (cis-dec-3-enoyl-CoA) (EC 2.3.1.16), encoded by YALI0E18568g. PMID 12697341. Reaction included due to orthology and bidirectional BLAST with S. cerevisiae gene, added by getModelFromHomology
- coenzyme A + 3-oxo-cis-octadec-9-enoyl-CoA -> acetyl-CoA + cis-hexadec-7-enoyl-CoA in the peroxisome. acetyl-CoA C-acyltransferase (cis-hexadec-7-enoyl-CoA) (EC 2.3.1.16), encoded by YALI0E18568g. PMID 12697341. Reaction included due to orthology and bidirectional BLAST with S. cerevisiae gene, added by getModelFromHomology
- oxygen + cis-hexadec-7-enoyl-CoA -> hydrogen peroxide + trans-2,cis-7-hexadecadienoyl-CoA in the peroxisome. acyl-CoA oxidase (cis-hexadec-7-enoyl-CoA) (EC 1.3.3.6), encoded by YALI0E32835g or YALI0E06567g or YALI0D24750g or YALI0C23859g or YALI0E27654g or YALI0F10857g. PMID 12697341. POX2, POX4, POX5
- coenzyme A + 3-oxo-cis-hexadec-7-enoyl-CoA -> acetyl-CoA + cis-tetradec-5-enoyl-CoA in the peroxisome. acetyl-CoA C-acyltransferase (cis-tetradec-5-enoyl-CoA) (EC 2.3.1.16), encoded by YALI0E18568g. PMID 12697341. Reaction included due to orthology and bidirectional BLAST with S. cerevisiae gene, added by getModelFromHomology
- oxygen + cis-tetradec-5-enoyl-CoA -> hydrogen peroxide + trans-2,cis-5-tetradecadienoyl-CoA in the peroxisome. acyl-CoA oxidase (cis-tetradec-5-enoyl-CoA) (EC 1.3.3.6), encoded by YALI0E32835g or YALI0E06567g or YALI0D24750g or YALI0C23859g or YALI0E27654g or YALI0F10857g. PMID 12697341. POX2, POX4, POX5
- coenzyme A + 3-oxo-cis-tetradec-5-enoyl-CoA -> acetyl-CoA + cis-dodec-3-enoyl-CoA in the peroxisome. acetyl-CoA C-acyltransferase (cis-dodec-3-enoyl-CoA) (EC 2.3.1.16), encoded by YALI0E18568g. PMID 12697341. Reaction included due to orthology and bidirectional BLAST with S. cerevisiae gene, added by getModelFromHomology
- raffinose -> D-fructose + melibiose in the extracellular. raffinose invertase (EC 5.3.1.16), encoded by YALI0F05192g. PMID 4967422. Reaction included due to orthology and bidirectional BLAST with S. cerevisiae gene, added by getModelFromHomology
- CTP + diglyceride -> H+ + CDP + phosphatidate in the endoplasmic reticulum membrane. DAG kinase (EC 2.7.1.174), encoded by YALI0F19052g. PMID 22345606. Reaction included due to bidirectional BLAST with S. cerevisiae gene, collapsed lipid metabolism
- H2O + 1,2-diacylglycerol 3-diphosphate -> phosphate + H+ + phosphatidate in the vacuolar membrane. DGPP phosphatase (EC 3.1.3.4, 3.1.3.81), encoded by YALI0B14531g. PMID 22345606. Reaction included due to bidirectional BLAST with S. cerevisiae gene, collapsed lipid metabolism
- H2O + 1-acyl-sn-glycerol 3-phosphate -> phosphate + 1-monoglyceride in the vacuolar membrane. lysoPA phosphatase, vacuolar membrane (EC 3.1.3.4, 3.1.3.81), encoded by YALI0B14531g. PMID 22345606. Reaction included due to bidirectional BLAST with S. cerevisiae gene, collapsed lipid metabolism
- H2O + phosphatidylcholine -> H+ + fatty acid + 1-acylglycerophosphocholine in the lipid particle. PC phospholipase A2, lipid particle (EC 3.1.1.3), encoded by YALI0F10010g. PMID 22345606. Reaction included due to bidirectional BLAST with S. cerevisiae gene, collapsed lipid metabolism
- H2O + phosphatidylethanolamine -> H+ + fatty acid + 1-acylglycerophosphoethanolamine in the lipid particle. PE phospholipase A2, lipid particle (EC 3.1.1.3), encoded by YALI0F10010g. PMID 22345606. Reaction included due to bidirectional BLAST with S. cerevisiae gene, collapsed lipid metabolism
- ATP + H2O + L-aspartate + L-glutamine -> AMP + diphosphate + H+ + L-asparagine + L-glutamate in the cytoplasm. asparagine synthase (glutamine-hydrolysing) (EC 6.3.5.4), encoded by YALI0A13387g. PMID 9881155. KEGG R00578. Reaction included due to orthology and bidirectional BLAST with S. cerevisiae gene, added by getModelFromHomology
- H2O + L-asparagine <-> ammonium + L-aspartate in the cytoplasm. L-asparaginase (EC 3.5.1.1), no gene assigned. PMID 8026756. Added via addRxnsGenesMets()
- ATP + L-aspartate -> 4-phospho-L-aspartate + ADP in the cytoplasm. aspartate kinase (EC 2.7.2.4), encoded by YALI0D11704g. PMID 9315655. KEGG R00480. Reaction included due to orthology and bidirectional BLAST with S. cerevisiae gene, added by getModelFromHomology
- 4-phospho-L-aspartate + H+ + NADPH -> L-aspartate 4-semialdehyde + NADP(+) + phosphate in the cytoplasm. aspartate-semialdehyde dehydrogenase (EC 1.2.1.11), encoded by YALI0D13596g. PMID 2570346. KEGG R02291. Reaction included due to orthology and bidirectional BLAST with S. cerevisiae gene, added by getModelFromHomology
- H+ + L-aspartate 4-semialdehyde + NADH -> L-homoserine + NAD in the cytoplasm. homoserine dehydrogenase (NADH) (EC 1.1.1.3), encoded by YALI0D01089g. PMID 8500624, 11341914. KEGG R01775. Reaction included due to orthology and bidirectional BLAST with S. cerevisiae gene, added by getModelFromHomology
- ATP + L-homoserine -> ADP + H+ + O-phospho-L-homoserine in the cytoplasm. homoserine kinase (EC 2.7.1.39), encoded by YALI0F13453g. PMID 8973190. KEGG R01771. Reaction included due to orthology and bidirectional BLAST with S. cerevisiae gene, added by getModelFromHomology
- H2O + O-phospho-L-homoserine -> L-threonine + phosphate in the cytoplasm. threonine synthase (EC 4.2.3.1), encoded by YALI0F23221g. PMID 8082795. KEGG R01466. Reaction included due to bidirectional BLAST with S. cerevisiae gene, added by getModelFromHomology
- L-threonine -> 2-oxobutanoate + ammonium in the cytoplasm. L-threonine deaminase (EC 4.3.1.17, 4.3.1.19), encoded by YALI0E10307g. PMID 1628804. Reaction included due to bidirectional BLAST with S. cerevisiae gene, added by getModelFromHomology
- L-threonine -> acetaldehyde + L-glycine in the cytoplasm. threonine aldolase (EC 4.1.2.48), encoded by YALI0A21417g. PMID 9151955. KEGG R00751. Reaction included due to orthology and bidirectional BLAST with S. cerevisiae gene, added by getModelFromHomology
- H+ + L-aspartate 4-semialdehyde + NADPH -> L-homoserine + NADP(+) in the cytoplasm. homoserine dehydrogenase (NADP) (EC 1.1.1.3), encoded by YALI0D01089g. PMID 8500624. KEGG R01775. Reaction included due to orthology and bidirectional BLAST with S. cerevisiae gene, added by getModelFromHomology
- FAD + glycerol 3-phosphate -> dihydroxyacetone phosphate + FADH2 in the mitochondrion. glycerol-3-phosphate dehydrogenase (fad) (EC 1.1.5.3), encoded by YALI0B13970g. KEGG R00848. Reaction included due to orthology and bidirectional BLAST with S. cerevisiae gene, added by getModelFromHomology
- dihydroxyacetone phosphate + H+ + NADH -> glycerol 3-phosphate + NAD in the mitochondrion. glycerol-3-phosphate dehydrogenase (NAD) (EC 1.1.1.8), encoded by YALI0B02948g. KEGG R00842. Reaction included due to orthology and bidirectional BLAST with S. cerevisiae gene, added by getModelFromHomology

Subsystem: Biosynthesis of secondary metabolites